superpathway of chorismate metabolism in Schaalia odontolytica
Subsystem of 1660.0 (lanl/friendlyNets), a genome-scale metabolic model of Schaalia odontolytica. It holds 4 reactions and 3 genes.
The model file names no subsystems; reactions are grouped by the subsystem or pathway that their identifiers have in BiGG, VMH, KEGG or MetaCyc, so a group may be only a fragment of its pathway.

- 1-4-Dihydroxy-2-naphthoate + Farnesylfarnesylgeraniol -> CO2 + 2-Demethylmenaquinol 8 + PPi in the cytosol. 1,4-dihydroxy-2-naphthoate octaprenyltransferase (EC 2.5.1.74), encoded by WP_060566322.1.
- S-Adenosyl-L-methionine + 2-Demethylmenaquinol 8 <-> S-Adenosyl-homocysteine + H+ + Menaquinol 8 in the cytosol. S-adenosylmethione:2-demthylmenaquinole methyltransferase (menaquinone 8) (EC 2.1.1.163), encoded by WP_060566333.1.
- H2O + GTP -> Formate + H+ + 7,8-Dihydroneopterin 3'-triphosphate in the cytosol. GTP 7,8-8,9-dihydrolase (EC 3.5.4.16), encoded by WP_016460951.1.
- S-Adenosyl-L-methionine + 2-Octaprenyl-3-methyl-5-hydroxy-6-methoxy-1,4-benzoquinone -> S-Adenosyl-homocysteine + H+ + Ubiquinol-8 in the cytosol. 5-demethylubiquinone-8 methyltransferase (EC 2.1.1.64), no gene assigned.